One subsystem of Path2Models BMID000000141052, a genome-scale metabolic model of Escherichia coli (strain ATCC 55124 / KO11): 7 reactions and 21 genes.
The model assigns no subsystems; reactions are grouped by the KEGG pathway of their KEGG reaction, so a group may be only a fragment of its pathway. Arrows are two-way because the pipeline did not curate directions.

- H2O + L-glutamine zwitterion <-> NH4(+) + L-glutamate in the intracellular. L-Glutamine amidohydrolase (EC 1.4.1.13, 1.4.7.1, 3.5.1.2, 3.5.1.38, 4.3.3.6, 6.3.5.4, 6.3.5.5), encoded by EKO11_2292 or EKO11_3362 or EKO11_4492 or MetaCyc_GI1Q_514_MONOMER or MetaCyc_GI1Q_861_MONOMER or MetaCyc_GI1Q_1296_MONOMER or MetaCyc_GI1Q_3260_MONOMER or MetaCyc_GI1Q_3955_MONOMER or MetaCyc_GI1Q_3956_MONOMER or MetaCyc_GI1Q_515_MONOMER or MetaCyc_GI1Q_2336_MONOMER or MetaCyc_GI1Q_3427_MONOMER.
- H2O + NADP(+) + L-glutamate <-> H(+) + NH4(+) + 2-oxoglutarate + NADPH in the intracellular. L-Glutamate:NADP+ oxidoreductase (deaminating) (EC 1.4.1.13, 1.4.1.2, 1.4.1.3, 1.4.1.4), encoded by EKO11_2014 or EKO11_0505 or EKO11_0506 or MetaCyc_GI1Q_514_MONOMER or MetaCyc_GI1Q_861_MONOMER or MetaCyc_GI1Q_1296_MONOMER.
- H2O + NAD(+) + L-glutamate <-> H(+) + NADH(2-) + NH4(+) + 2-oxoglutarate in the intracellular. L-glutamate:NAD+ oxidoreductase (deaminating) (EC 1.4.1.2, 1.4.1.3, 1.4.1.4), encoded by EKO11_2014 or EKO11_0505 or EKO11_0506.
- NH4(+) + D-glutamate <-> D-glutamine + H2O in the intracellular. D-Glutamine amidohydrolase (EC 3.5.1.2, 3.5.1.35, 3.5.1.38), encoded by EKO11_2292 or EKO11_3362.
- L-glutamate <-> D-glutamate in the intracellular. glutamate racemase (EC 5.1.1.3), encoded by EKO11_4345 or MetaCyc_GI1Q_4440_MONOMER.
- H(+) + ADP + phosphate + UDP-N-acetylmuramoyl-L-alanyl-D-glutamate(4-) <-> UDP-N-acetylmuramoyl-L-alaninate(3-) + ATP + D-glutamate in the intracellular. UDP-N-acetylmuramoyl-L-alanine:D-glutamate ligase(ADP-forming) (EC 6.3.2.9), encoded by EKO11_3826 or MetaCyc_GI1Q_3901_MONOMER.
- H(+) + UDP-N-acetylmuramoyl-L-alaninate(3-) + ADP + phosphate <-> ATP + L-alanine zwitterion + UDP-N-acetyl-alpha-D-muramate in the intracellular. UDP-N-acetylmuramate:L-alanine ligase (ADP-forming) (EC 6.3.2.8), encoded by EKO11_3823 or MetaCyc_GI1Q_3898_MONOMER.

Genes: EKO11_2014, EKO11_0505, EKO11_0506, MetaCyc_GI1Q_514_MONOMER, MetaCyc_GI1Q_861_MONOMER, MetaCyc_GI1Q_1296_MONOMER, EKO11_2292, EKO11_3362, EKO11_4492, MetaCyc_GI1Q_3260_MONOMER, MetaCyc_GI1Q_3955_MONOMER, MetaCyc_GI1Q_3956_MONOMER, MetaCyc_GI1Q_515_MONOMER, MetaCyc_GI1Q_2336_MONOMER, MetaCyc_GI1Q_3427_MONOMER, EKO11_3823, MetaCyc_GI1Q_3898_MONOMER, EKO11_3826, MetaCyc_GI1Q_3901_MONOMER, EKO11_4345, MetaCyc_GI1Q_4440_MONOMER

Subsystem: D-Glutamine and D-glutamate metabolism